CoA synthesis in Escherichia coli B088
Subsystem of AGORA2 Escherichia coli B088, a genome-scale metabolic model of Escherichia coli B088, version 2.01. It holds 13 reactions and 11 genes.

1. ATP:Pantothenate 4-Phosphotransferase, EC 2.7.1.33
   ATP + pantetheine <=> ADP + H+ + Pantetheine 4-phosphate  (cytosol)
   Genes: 550672.3.4054_7.peg
   MetaNetX MNXR5843

2. Phosphopantetheine Adenylyltransferase (Ec 2.7.7.3)
   ATP + H+ + Pantetheine 4-phosphate => Dephospho-CoA + Diphosphate  (cytosol)
   Genes: 550672.3.3701_15.peg
   MetaNetX MNXR4514

3. Dephospho Coenzyme A Kinase, EC 2.7.1.24
   ATP + Dephospho-CoA => ADP + CoA + H+  (cytosol)
   Genes: 550672.3.4375_12.peg
   Rhea 18248; KEGG R00130; MetaNetX MNXR97762

4. 2 dehydropantoate formaldehyde lyase 3 methyl 2 oxobutanoate forming
   2-Dehydropantoate <=> 3-methyl-2-oxobutanoate + formaldehyde  (cytosol)
   Genes: ECCG_RS02750
   MetaNetX MNXR7147

5. 3-methyl-2-oxobutanoate hydroxymethyltransferase, EC 2.1.2.11
   3-methyl-2-oxobutanoate + H2O + 5,10-Methylenetetrahydrofolate => 2-Dehydropantoate + 5,6,7,8-Tetrahydrofolate  (cytosol)
   Genes: 550672.3.4405.peg
   MetaNetX MNXR3626

6. 2-dehydropantoate 2-reductase, EC 1.1.1.169
   2-Dehydropantoate + H+ + NADPH => NADP+ + (R)-Pantoate  (cytosol)
   Genes: 550672.3.443.peg

7. pantothenate synthase, EC 6.3.2.1
   beta-alanine + ATP + (R)-Pantoate => AMP + H+ + (R)-Pantothenate + Diphosphate  (cytosol)
   Genes: 550672.3.4404.peg
   MetaNetX MNXR4088

8. Pantothenate Kinase, EC 2.7.1.33
   ATP + (R)-Pantothenate => D-4-Phosphopantothenate + ADP + H+  (cytosol)
   Genes: 550672.3.4054_7.peg
   Rhea 16376; KEGG R03018; MetaNetX MNXR103050

9. Phosphopantothenate-Cysteine Ligase, EC 6.3.2.-, 6.3.2.5
   D-4-Phosphopantothenate + ATP + L-cysteine => N-((R)-4-Phosphopantothenoyl)-L-cysteine + AMP + H+ + Diphosphate  (cytosol)
   Genes: ECCG_RS04490
   Rhea 25159; KEGG R04230; MetaNetX MNXR103120

10. Phosphopantothenoylcysteine Decarboxylase, EC 4.1.1.36
   N-((R)-4-Phosphopantothenoyl)-L-cysteine + H+ => CO2 + Pantetheine 4-phosphate  (cytosol)
   Genes: 550672.3.3706.peg
   Rhea 16796; KEGG R03269; MetaNetX MNXR103098

11. (R)-4-Phosphopantothenate:L-Cysteine Ligase Ec:6.3.2.5
   D-4-Phosphopantothenate + CTP + L-cysteine => N-((R)-4-Phosphopantothenoyl)-L-cysteine + CMP + H+ + Diphosphate  (cytosol)
   Genes: 550672.3.3706.peg
   MetaNetX MNXR4400

12. acyl-carrier protein synthase, EC 2.7.8.7
   apoprotein + CoA => acyl carrier protein + H+ + adenosine 3,5-bismonophosphate(4-)  (cytosol)
   Genes: ECCG_RS09635
   MetaNetX MNXR81542

13. [acyl-carrier-protein] phosphodiesterase, EC 3.1.4.14
   acyl carrier protein + H2O => apoprotein + H+ + Pantetheine 4-phosphate  (cytosol)
   Genes: ECCG_RS21510
   MetaNetX MNXR81549